EMBL GEMs Cutibacterium granulosum DSM 20700: Transport, Inner Membrane
Organism: Cutibacterium granulosum DSM 20700
77 reactions and 20 genes.
The model file names no subsystems; reactions are grouped by the subsystem or pathway that their identifiers have in BiGG, VMH, KEGG or MetaCyc, so a group may be only a fragment of its pathway.

1. 1,2 diacylglycerol transport via flipping (periplasm to cytoplasm, n-C16:0) (12DGR160tipp)
   1,2-Diacyl-sn-glycerol (dihexadecanoyl, n-C16:0) [periplasm] → 1,2-Diacyl-sn-glycerol (dihexadecanoyl, n-C16:0) [cytosol]

2. 1,2 diacylglycerol transport via flipping (periplasm to cytoplasm, n-C16:1) (12DGR161tipp)
   1,2-Diacyl-sn-glycerol (dihexadec-9-enoyl, n-C16:1) [periplasm] → 1,2-Diacyl-sn-glycerol (dihexadec-9-enoyl, n-C16:1) [cytosol]

3. 2-Acyl-sn-glycero-3-phosphatidate (n-C14:1) transporter via facilitated diffusion (periplasm) (2AGPA141tipp)
   2-tetradec-7-enoyl-sn-glycerol 3-phosphate [periplasm] → 2-tetradec-7-enoyl-sn-glycerol 3-phosphate [cytosol]

4. 2-Acyl-sn-glycero-3-phosphatidate (n-C18:1) transporter via facilitated diffusion (periplasm) (2AGPA181tipp)
   2-octadec-11-enoyl-sn-glycerol 3-phosphate [periplasm] → 2-octadec-11-enoyl-sn-glycerol 3-phosphate [cytosol]

5. 2-Acyl-sn-glycero-3-phosphoethanolamine (n-C12:0) transporter via facilitated diffusion (periplasm) (2AGPE120tipp)
   2-Acyl-sn-glycero-3-phosphoethanolamine (n-C12:0) [periplasm] → 2-Acyl-sn-glycero-3-phosphoethanolamine (n-C12:0) [cytosol]

6. 2-Acyl-sn-glycero-3-phosphoethanolamine (n-C14:0) transporter via facilitated diffusion (periplasm) (2AGPE140tipp)
   2-Acyl-sn-glycero-3-phosphoethanolamine (n-C14:0) [periplasm] → 2-Acyl-sn-glycero-3-phosphoethanolamine (n-C14:0) [cytosol]

7. 2-Acyl-sn-glycero-3-phosphoethanolamine (n-C14:1) transporter via facilitated diffusion (periplasm) (2AGPE141tipp)
   2-Acyl-sn-glycero-3-phosphoethanolamine (n-C14:1) [periplasm] → 2-Acyl-sn-glycero-3-phosphoethanolamine (n-C14:1) [cytosol]

8. 2-Acyl-sn-glycero-3-phosphoethanolamine (n-C16:0) transporter via facilitated diffusion (periplasm) (2AGPE160tipp)
   2-Acyl-sn-glycero-3-phosphoethanolamine (n-C16:0) [periplasm] → 2-Acyl-sn-glycero-3-phosphoethanolamine (n-C16:0) [cytosol]

9. 2-Acyl-sn-glycero-3-phosphoethanolamine (n-C16:1) transporter via facilitated diffusion (periplasm) (2AGPE161tipp)
   2-Acyl-sn-glycero-3-phosphoethanolamine (n-C16:1) [periplasm] → 2-Acyl-sn-glycero-3-phosphoethanolamine (n-C16:1) [cytosol]

10. 2-Acyl-sn-glycero-3-phosphoethanolamine (n-C18:0) transporter via facilitated diffusion (periplasm) (2AGPE180tipp)
   2-Acyl-sn-glycero-3-phosphoethanolamine (n-C18:0) [periplasm] → 2-Acyl-sn-glycero-3-phosphoethanolamine (n-C18:0) [cytosol]

11. 2-Acyl-sn-glycero-3-phosphoethanolamine (n-C18:1) transporter via facilitated diffusion (periplasm) (2AGPE181tipp)
   2-Acyl-sn-glycero-3-phosphoethanolamine (n-C18:1) [periplasm] → 2-Acyl-sn-glycero-3-phosphoethanolamine (n-C18:1) [cytosol]

12. 2-Acyl-sn-glycero-3-phosphoglycerol (n-C16:0) transporter via facilitated diffusion (periplasm) (2AGPG160tipp)
   2-Acyl-sn-glycero-3-phosphoglycerol (n-C16:0) [periplasm] → 2-Acyl-sn-glycero-3-phosphoglycerol (n-C16:0) [cytosol]

13. 2-Acyl-sn-glycero-3-phosphoglycerol (n-C16:1) transporter via facilitated diffusion (periplasm) (2AGPG161tipp)
   2-Acyl-sn-glycero-3-phosphoglycerol (n-C16:1) [periplasm] → 2-Acyl-sn-glycero-3-phosphoglycerol (n-C16:1) [cytosol]

14. 2-Acyl-sn-glycero-3-phosphoglycerol (n-C18:0) transporter via facilitated diffusion (periplasm) (2AGPG180tipp)
   2-Acyl-sn-glycero-3-phosphoglycerol (n-C18:0) [periplasm] → 2-Acyl-sn-glycero-3-phosphoglycerol (n-C18:0) [cytosol]

15. 2-Acyl-sn-glycero-3-phosphoglycerol (n-C18:1) transporter via facilitated diffusion (periplasm) (2AGPG181tipp)
   2-Acyl-sn-glycero-3-phosphoglycerol (n-C18:1) [periplasm] → 2-Acyl-sn-glycero-3-phosphoglycerol (n-C18:1) [cytosol]

16. Na+/Isovalerate symport (periplasm) (3MBt4pp)
   Sodium [periplasm] + 3-Methylbutanoic acid [periplasm] → Sodium [cytosol] + 3-Methylbutanoic acid [cytosol]

17. Na+/Acetate symport (periplasm) (ACt4pp)
   Acetate [periplasm] + Sodium [periplasm] ⇌ Acetate [cytosol] + Sodium [cytosol]

18. D-alanyl-D-alanine (DalaDala) transport via ABC system (periplasm) (ALAALAabcpp)
   ATP [cytosol] + H2O [cytosol] + D-Alanyl-D-alanine [periplasm] → ADP [cytosol] + D-Alanyl-D-alanine [cytosol] + H+ [cytosol] + Phosphate [cytosol]

19. L-alanine transport in via proton symport (periplasm) (ALAt2pp)
   L-Alanine [periplasm] + H+ [periplasm] → L-Alanine [cytosol] + H+ [cytosol]
   Genes: WP_081672451.1

20. L-asparagine reversible transport via proton symport (periplasm) (ASNt2rpp)
   L-Asparagine [periplasm] + H+ [periplasm] ⇌ L-Asparagine [cytosol] + H+ [cytosol]
   Genes: WP_021104136.1

21. L-asparate transport via proton symport (3 H) (periplasm) (ASPt2_3pp)
   L-Aspartate [periplasm] + 3 H+ [periplasm] → L-Aspartate [cytosol] + 3 H+ [cytosol]
   Genes: WP_021104142.1 or WP_081672517.1

22. Beta-alanine transport in via proton symport (periplasm) (BALAt2pp)
   Beta-Alanine [periplasm] + H+ [periplasm] → Beta-Alanine [cytosol] + H+ [cytosol]
   Genes: WP_081672451.1

23. Calcium transport via ABC system (periplasm) (CA2abcpp), EC 3.6.3.8
   ATP [cytosol] + H2O [cytosol] + Calcium [periplasm] → ADP [cytosol] + Calcium [cytosol] + H+ [cytosol] + Phosphate [cytosol]

24. CO2 transporter via diffusion (periplasm) (CO2tpp)
   CO2 [periplasm] ⇌ CO2 [cytosol]
   Genes: none (spontaneous)

25. L-carnitine transport via ABC system (periplasm) (CRNabcpp)
   ATP [cytosol] + H2O [cytosol] + L-Carnitine [periplasm] → ADP [cytosol] + L-Carnitine [cytosol] + H+ [cytosol] + Phosphate [cytosol]

26. L-carnitine outward transport (H+ antiport) (CRNt2rpp)
   L-Carnitine [periplasm] + H+ [periplasm] ⇌ L-Carnitine [cytosol] + H+ [cytosol]
   Genes: TPCG7_RS02195 [WP_021104561_1]

27. D-carnitine outward transport (H+ antiport) (CRNDt2rpp)
   D-Carnitine [periplasm] + H+ [periplasm] ⇌ D-Carnitine [cytosol] + H+ [cytosol]
   Genes: TPCG7_RS02195 [WP_021104561_1]

28. Crotonobetaine transport via ABC system (periplasm) (CTBTabcpp)
   ATP [cytosol] + H2O [cytosol] + Crotonobetaine [periplasm] → ADP [cytosol] + Crotonobetaine [cytosol] + H+ [cytosol] + Phosphate [cytosol]

29. Cronobetaine outward transport (H+ antiport) (CTBTt2rpp)
   Crotonobetaine [periplasm] + H+ [periplasm] ⇌ Crotonobetaine [cytosol] + H+ [cytosol]
   Genes: TPCG7_RS02195 [WP_021104561_1]

30. D-alanine transport in via proton symport (periplasm) (DALAt2pp)
   D-Alanine [periplasm] + H+ [periplasm] → D-Alanine [cytosol] + H+ [cytosol]
   Genes: WP_081672451.1

31. D-lactate transport via proton symport (periplasm) (D_LACt2pp)
   H+ [periplasm] + D-Lactate [periplasm] ⇌ H+ [cytosol] + D-Lactate [cytosol]
   Genes: WP_021103784.1

32. Deoxy D ribose transport via proton symport periplasm (DRIBtpp)
   H+ [periplasm] + Deoxyribose [periplasm] ⇌ H+ [cytosol] + Deoxyribose [cytosol]
   Genes: WP_021103717.1

33. D-serine transport in via proton symport (periplasm) (DSERt2pp)
   H+ [periplasm] + D-Serine [periplasm] → H+ [cytosol] + D-Serine [cytosol]
   Genes: WP_081672451.1

34. Iron (II) transport via ABC system (GTP) (periplasm) (FE2Gabcpp)
   GTP [cytosol] + H2O [cytosol] + Fe2+ [periplasm] → Fe2+ [cytosol] + GDP [cytosol] + H+ [cytosol] + Phosphate [cytosol]
   Genes: WP_021103053.1

35. Iron (III) transport via ABC system (GTP) (periplasm) (FE3Gabcpp)
   GTP [cytosol] + H2O [cytosol] + Fe3+ [periplasm] → Fe3+ [cytosol] + GDP [cytosol] + H+ [cytosol] + Phosphate [cytosol]
   Genes: WP_021103053.1

36. Fumarate transport via proton symport (3 H) (periplasm) (FUMt2_3pp)
   Fumarate [periplasm] + 3 H+ [periplasm] → Fumarate [cytosol] + 3 H+ [cytosol]
   Genes: WP_021104142.1 or WP_021104595.1 or WP_081672517.1

37. Succinate:fumarate antiporter (periplasm) (SUCFUMtpp)
   Succinate [cytosol] + Fumarate [periplasm] ⇌ Fumarate [cytosol] + Succinate [periplasm]
   Genes: WP_021104142.1 or WP_021104595.1 or WP_081672517.1

38. Succintate transport via proton symport (3 H) (periplasm) (SUCCt2_3pp)
   3 H+ [periplasm] + Succinate [periplasm] → 3 H+ [cytosol] + Succinate [cytosol]
   Genes: WP_021104142.1 or WP_081672517.1

39. D-gluconate transport via proton symport, reversible (periplasm) (GLCNt2rpp)
   D-Gluconate [periplasm] + H+ [periplasm] ⇌ D-Gluconate [cytosol] + H+ [cytosol]
   Genes: WP_021104468.1

40. D-glucuronate transport via proton symport, reversible (periplasm) (GLCURt2rpp)
   D-Glucuronate [periplasm] + H+ [periplasm] ⇌ D-Glucuronate [cytosol] + H+ [cytosol]

41. Glycine betaine transport via proton symport (periplasm) (GLYBt2pp)
   Glycine betaine [periplasm] + H+ [periplasm] → Glycine betaine [cytosol] + H+ [cytosol]
   Genes: TPCG7_RS02195 [WP_021104561_1]

42. Glycolate transport via proton symport, reversible (periplasm) (GLYCLTt2rpp)
   Glycolate [periplasm] + H+ [periplasm] ⇌ Glycolate [cytosol] + H+ [cytosol]
   Genes: WP_021103784.1

43. Glycine transport in via proton symport (periplasm) (GLYt2pp)
   Glycine [periplasm] + H+ [periplasm] → Glycine [cytosol] + H+ [cytosol]
   Genes: WP_081672451.1

44. H2O transport via diffusion (periplasm) (H2Otpp)
   H2O [periplasm] ⇌ H2O [cytosol]
   Genes: none (spontaneous)

45. Hexanoate transport via proton symport, reversible (periplasm) (HEXt2rpp)
   H+ [periplasm] + Hexanoate (n-C6:0) [periplasm] ⇌ H+ [cytosol] + Hexanoate (n-C6:0) [cytosol]

46. L-histidine reversible transport via proton symport (periplasm) (HISt2rpp)
   H+ [periplasm] + L-Histidine [periplasm] ⇌ H+ [cytosol] + L-Histidine [cytosol]
   Genes: WP_021103908.1

47. L-lactate reversible transport via proton symport (periplasm) (L_LACt2rpp)
   H+ [periplasm] + L-Lactate [periplasm] ⇌ H+ [cytosol] + L-Lactate [cytosol]
   Genes: WP_021103784.1

48. L-lysine transport in via proton symport (periplasm) (LYSt2pp)
   H+ [periplasm] + L-Lysine [periplasm] → H+ [cytosol] + L-Lysine [cytosol]
   Genes: WP_021104554.1

49. Malate transport via proton symport (3 H) (periplasm) (MALt2_3pp)
   3 H+ [periplasm] + L-Malate [periplasm] → 3 H+ [cytosol] + L-Malate [cytosol]
   Genes: WP_021104142.1 or WP_081672517.1

50. Methanol reversible transport via diffusion (periplasm) (MEOHtrpp)
   Methanol [periplasm] ⇌ Methanol [cytosol]
   Genes: none (spontaneous)

51. Phosphatidate transport via ABC system (n-C12:0, periplasm) (PA120abcpp)
   ATP [cytosol] + H2O [cytosol] + 1,2-didodecanoyl-sn-glycerol 3-phosphate [cytosol] → ADP [cytosol] + H+ [cytosol] + Phosphate [cytosol] + 1,2-didodecanoyl-sn-glycerol 3-phosphate [periplasm]
   Genes: WP_021103799.1

52. Phosphatidate transport via ABC system (n-C14:0, periplasm) (PA140abcpp)
   ATP [cytosol] + H2O [cytosol] + 1,2-ditetradecanoyl-sn-glycerol 3-phosphate [cytosol] → ADP [cytosol] + H+ [cytosol] + Phosphate [cytosol] + 1,2-ditetradecanoyl-sn-glycerol 3-phosphate [periplasm]
   Genes: WP_021103799.1

53. Phosphatidate transport via ABC system (n-C14:1, periplasm) (PA141abcpp)
   ATP [cytosol] + H2O [cytosol] + 1,2-ditetradec-7-enoyl-sn-glycerol 3-phosphate [cytosol] → ADP [cytosol] + H+ [cytosol] + Phosphate [cytosol] + 1,2-ditetradec-7-enoyl-sn-glycerol 3-phosphate [periplasm]
   Genes: WP_021103799.1

54. Phosphatidate transport via ABC system (n-C16:1, periplasm) (PA161abcpp)
   ATP [cytosol] + H2O [cytosol] + 1,2-dihexadec-9-enoyl-sn-glycerol 3-phosphate [cytosol] → ADP [cytosol] + H+ [cytosol] + Phosphate [cytosol] + 1,2-dihexadec-9-enoyl-sn-glycerol 3-phosphate [periplasm]
   Genes: WP_021103799.1

55. Phosphatidate transport via ABC system (n-C18:1, periplasm) (PA181abcpp)
   ATP [cytosol] + H2O [cytosol] + 1,2-dioctadec-11-enoyl-sn-glycerol 3-phosphate [cytosol] → ADP [cytosol] + H+ [cytosol] + Phosphate [cytosol] + 1,2-dioctadec-11-enoyl-sn-glycerol 3-phosphate [periplasm]
   Genes: WP_021103799.1

56. Phosphatidylethanolamine transport via ABC system (n-C12:0, periplasm) (PE120abcpp)
   ATP [cytosol] + H2O [cytosol] + Phosphatidylethanolamine (didodecanoyl, n-C12:0) [cytosol] → ADP [cytosol] + H+ [cytosol] + Phosphate [cytosol] + Phosphatidylethanolamine (didodecanoyl, n-C12:0) [periplasm]
   Genes: WP_021103799.1

57. Phosphatidylethanolamine transport via ABC system (n-C14:0, periplasm) (PE140abcpp)
   ATP [cytosol] + H2O [cytosol] + Phosphatidylethanolamine (ditetradecanoyl, n-C14:0) [cytosol] → ADP [cytosol] + H+ [cytosol] + Phosphate [cytosol] + Phosphatidylethanolamine (ditetradecanoyl, n-C14:0) [periplasm]
   Genes: WP_021103799.1

58. Phosphatidylethanolamine transport via ABC system (n-C14:1, periplasm) (PE141abcpp)
   ATP [cytosol] + H2O [cytosol] + Phosphatidylethanolamine (ditetradec-7-enoyl, n-C14:1) [cytosol] → ADP [cytosol] + H+ [cytosol] + Phosphate [cytosol] + Phosphatidylethanolamine (ditetradec-7-enoyl, n-C14:1) [periplasm]
   Genes: WP_021103799.1

59. Phosphatidylethanolamine transport via ABC system (n-C16:0, periplasm) (PE160abcpp)
   ATP [cytosol] + H2O [cytosol] + Phosphatidylethanolamine (dihexadecanoyl, n-C16:0) [cytosol] → ADP [cytosol] + H+ [cytosol] + Phosphate [cytosol] + Phosphatidylethanolamine (dihexadecanoyl, n-C16:0) [periplasm]
   Genes: WP_021103799.1

60. Phosphatidylethanolamine transport via ABC system (n-C16:1, periplasm) (PE161abcpp)
   ATP [cytosol] + H2O [cytosol] + Phosphatidylethanolamine (dihexadec-9enoyl, n-C16:1) [cytosol] → ADP [cytosol] + H+ [cytosol] + Phosphate [cytosol] + Phosphatidylethanolamine (dihexadec-9enoyl, n-C16:1) [periplasm]
   Genes: WP_021103799.1

61. Phosphatidylethanolamine transport via ABC system (n-C18:0, periplasm) (PE180abcpp)
   ATP [cytosol] + H2O [cytosol] + Phosphatidylethanolamine (dioctadecanoyl, n-C18:0) [cytosol] → ADP [cytosol] + H+ [cytosol] + Phosphate [cytosol] + Phosphatidylethanolamine (dioctadecanoyl, n-C18:0) [periplasm]
   Genes: WP_021103799.1

62. Phosphatidylethanolamine transport via ABC system (n-C18:1, periplasm) (PE181abcpp)
   ATP [cytosol] + H2O [cytosol] + Phosphatidylethanolamine (dioctadec-11-enoyl, n-C18:1) [cytosol] → ADP [cytosol] + H+ [cytosol] + Phosphate [cytosol] + Phosphatidylethanolamine (dioctadec-11-enoyl, n-C18:1) [periplasm]
   Genes: WP_021103799.1

63. Phosphatidylglycerol transport via ABC system (n-C16:0, periplasm) (PG160abcpp)
   ATP [cytosol] + H2O [cytosol] + Phosphatidylglycerol (dihexadecanoyl, n-C16:0) [cytosol] → ADP [cytosol] + H+ [cytosol] + Phosphate [cytosol] + Phosphatidylglycerol (dihexadecanoyl, n-C16:0) [periplasm]
   Genes: WP_021103799.1

64. Phosphatidylglycerol transport via ABC system (n-C16:1, periplasm) (PG161abcpp)
   ATP [cytosol] + H2O [cytosol] + Phosphatidylglycerol (dihexadec-9-enoyl, n-C16:1) [cytosol] → ADP [cytosol] + H+ [cytosol] + Phosphate [cytosol] + Phosphatidylglycerol (dihexadec-9-enoyl, n-C16:1) [periplasm]
   Genes: WP_021103799.1

65. Phosphatidylglycerol transport via ABC system (n-C18:0, periplasm) (PG180abcpp)
   ATP [cytosol] + H2O [cytosol] + Phosphatidylglycerol (dioctadecanoyl, n-C18:0) [cytosol] → ADP [cytosol] + H+ [cytosol] + Phosphate [cytosol] + Phosphatidylglycerol (dioctadecanoyl, n-C18:0) [periplasm]
   Genes: WP_021103799.1

66. Phosphatidylglycerol transport via ABC system (n-C18:1, periplasm) (PG181abcpp)
   ATP [cytosol] + H2O [cytosol] + Phosphatidylglycerol (dioctadec-11-enoyl, n-C18:1) [cytosol] → ADP [cytosol] + H+ [cytosol] + Phosphate [cytosol] + Phosphatidylglycerol (dioctadec-11-enoyl, n-C18:1) [periplasm]
   Genes: WP_021103799.1

67. Phosphatidylglycerophosphate transport via ABC system (n-C16:0, periplasm) (PGP160abcpp)
   ATP [cytosol] + H2O [cytosol] + Phosphatidylglycerophosphate (dihexadecanoyl, n-C16:0) [cytosol] → ADP [cytosol] + H+ [cytosol] + Phosphate [cytosol] + Phosphatidylglycerophosphate (dihexadecanoyl, n-C16:0) [periplasm]
   Genes: WP_021103799.1

68. L-phenylalanine reversible transport via proton symport (periplasm) (PHEt2rpp)
   H+ [periplasm] + L-Phenylalanine [periplasm] ⇌ H+ [cytosol] + L-Phenylalanine [cytosol]
   Genes: WP_021103908.1

69. Na+/Propionate symporter (periplasm) (PPAt4pp)
   Sodium [periplasm] + Propionate (n-C3:0) [periplasm] → Sodium [cytosol] + Propionate (n-C3:0) [cytosol]

70. L-proline reversible transport via proton symport (periplasm) (PROt2rpp)
   H+ [periplasm] + L-Proline [periplasm] ⇌ H+ [cytosol] + L-Proline [cytosol]
   Genes: TPCG7_RS02195 [WP_021104561_1]

71. L-tryptophan reversible transport via proton symport (periplasm) (TRPt2rpp)
   H+ [periplasm] + L-Tryptophan [periplasm] ⇌ H+ [cytosol] + L-Tryptophan [cytosol]
   Genes: WP_021103908.1

72. L-tyrosine reversible transport via proton symport (periplasm) (TYRt2rpp)
   H+ [periplasm] + L-Tyrosine [periplasm] ⇌ H+ [cytosol] + L-Tyrosine [cytosol]
   Genes: WP_021103908.1

73. Uracil transport in via proton symport (periplasm) (URAt2pp)
   H+ [periplasm] + Uracil [periplasm] → H+ [cytosol] + Uracil [cytosol]
   Genes: WP_021104822.1

74. Glutathione export via ABC system (cytoplasm to periplasm) (GTHRDabc2pp)
   ATP [cytosol] + Reduced glutathione [cytosol] + H2O [cytosol] → ADP [cytosol] + H+ [cytosol] + Phosphate [cytosol] + Reduced glutathione [periplasm]

75. Reduced glutathione via ABC system (periplasm) (GTHRDabcpp)
   ATP [cytosol] + H2O [cytosol] + Reduced glutathione [periplasm] → ADP [cytosol] + Reduced glutathione [cytosol] + H+ [cytosol] + Phosphate [cytosol]
   Genes: (WP_021103442.1 and WP_021103444.1 and WP_021103445.1 and WP_036977230.1) or (WP_021103444.1 and WP_021103445.1 and WP_021103999.1 and WP_036977230.1)

76. L-threonine efflux transport via proton antiport (periplasm) (THRt2pp)
   L-Threonine [cytosol] + H+ [periplasm] → H+ [cytosol] + L-Threonine [periplasm]
   Genes: WP_021103043.1

77. L-threonine  via sodium symport (periplasm) (THRt4pp)
   Sodium [periplasm] + L-Threonine [periplasm] → Sodium [cytosol] + L-Threonine [cytosol]